Drug metabolism - other enzymes in Streptococcus agalactiae CNCTC 10/84
Subsystem of 1427374.3 (emmamglass/PATHGENN), a genome-scale metabolic model of Streptococcus agalactiae CNCTC 10/84. It holds 10 reactions and 13 genes.
The model file names no subsystems; reactions are grouped by the subsystem or pathway that their identifiers have in BiGG, VMH, KEGG or MetaCyc, so a group may be only a fragment of its pathway.
Gene identifiers with a prefix, such as sag:SAG0015, appear to be sequence matches in KEGG and can belong to other species.

1. 6-Methylthiopurine 5'-Monophosphate Ribonucleotide:Diphosphate Phospho-D-Ribosyltransferase, EC 2.4.2.8
   PRPP + 6-Methylmercaptopurine ⇌ 6-Methylthioinosine-5'-monophosphate + PPi + H+  (cytosol)
   Genes: sag:SAG0015

2. 6-Thioinosine 5'-Monophosphate:Diphosphate Phospho-D-Ribosyltransferase, EC 2.4.2.8
   Mercaptopurine + PRPP ⇌ 6-Thioinosine 5'-monophosphate + PPi + H+  (cytosol)
   Genes: sag:SAG0015

3. 6-thioinosine 5'-monophosphate:NAD+ oxidoreductase, EC 1.1.1.205
   6-Thioinosine 5'-monophosphate + H2O + NAD ⇌ 6-Thioxanthine 5'-monophosphate + NADH + H+  (cytosol)
   Genes: sag:SAG2159 or fma:FMG_0309 or acf:AciM339_0729

4. 6-Thioxanthine 5'-Monophosphate:L-Glutamine Amido-Ligase (Amp-Forming), EC 6.3.5.2
   H2O + ATP + L-Glutamine + 6-Thioxanthine 5'-monophosphate ⇌ 6-Thioguanosine monophosphate + PPi + AMP + L-Glutamate + 3 H+  (cytosol)
   Genes: sag:SAG0967

5. 6-Thioguanosine Monophosphate:Diphosphate Phospho-D-Ribosyltransferase, EC 2.4.2.8
   Thioguanine + PRPP ⇌ PPi + H+ + 6-Thioguanosine monophosphate  (cytosol)
   Genes: sag:SAG0015

6. ATP:5-fluorodeoxyuridine 5'-phosphotransferase, EC 2.7.1.21
   Floxuridine + ATP ⇌ 5-Fluorodeoxyuridine monophosphate + ADP + H+  (cytosol)
   Genes: sag:SAG1078

7. 5-fluorouridine:phosphate alpha-D-ribosyltransferase, EC 2.4.2.3
   5-FU + Ribose 1-phosphate → 5-Fluorouridine + Phosphate  (cytosol)
   Genes: spoa:EQM13_03920 or spy:SPy_1869

8. ATP:5-fluorouridine 5'-phosphotransferase, EC 2.7.1.48
   5-Fluorouridine + ATP ⇌ 5-Fluorouridine monophosphate + ADP + H+  (cytosol)
   Genes: sag:SAG0826 or sagn:W903_1934

9. 5'-deoxy-5-fluorocytidine aminohydrolase, EC 3.5.4.5
   5'-Deoxy-5-fluorocytidine + H2O + H+ ⇌ Doxifluridine + NH3  (cytosol)
   Genes: sagn:W903_1020 or sagp:V193_04415

10. SN38 glucuronide glucuronosohydrolase, EC 3.2.1.31
   SN-38G + H2O ⇌ SN-38 + beta-D-Glucuronic acid  (cytosol)
   Genes: sagn:W903_0784

Genes: sag:SAG2159, fma:FMG_0309, acf:AciM339_0729, sag:SAG0826, sagn:W903_1934, sag:SAG0967, sag:SAG0015, sag:SAG1078, spoa:EQM13_03920, spy:SPy_1869, sagn:W903_1020, sagp:V193_04415, sagn:W903_0784